Selenocompound metabolism in Streptococcus sp. A12
Subsystem of 1759399.3 (emmamglass/PATHGENN), a genome-scale metabolic model of Streptococcus sp. A12. It holds 6 reactions and 15 genes.
The model file names no subsystems; reactions are grouped by the subsystem or pathway that their identifiers have in BiGG, VMH, KEGG or MetaCyc, so a group may be only a fragment of its pathway.
The model names genes by KEGG entries, such as gur:Gura_3828. These are probably homologs, not this organism's own genes.

1. ATP:selenate adenylyltransferase, EC 2.7.7.4
   Selenate + ATP <=> PPi + Adenylylselenate  (cytosol)
   Genes: gur:Gura_3828 or bvl:BF3285c1_0489 or cfm:BJL90_12025 or bob:GN304_01215 or fer:FNB15_04195 or rpe:RPE_1761

2. Hydrogen selenide:NADP+ oxidoreductase, EC 1.8.1.-, 1.8.1.9
   Selenite + 3 NADPH + 4 H+ <=> Selenide + 3 H2O + 3 NADP  (cytosol)
   Genes: elt:FGE20_09960 or stra:ATM98_09050 or msal:DSM43276_02439 or rha:RHA1_ro08878 or pnu:Pnuc_0382

3. methaneselenol:NADP+ oxidoreductase, EC 1.8.1.9
   Methylselenic acid + 2 NADPH + 3 H+ <=> Methaneselenol + 2 H2O + 2 NADP  (cytosol)
   Genes: elt:FGE20_09960 or stra:ATM98_09050 or msal:DSM43276_02439 or rha:RHA1_ro08878 or pnu:Pnuc_0382

4. O-phosphorylhomoserine phosphate-lyase (adding selenocysteine), EC 2.5.1.48
   O-Phosphorylhomoserine + Selenocysteine <=> Phosphate + Selenocystathionine  (cytosol)
   Genes: stra:ATM98_04490

5. Selenocystathionine L-homocysteine-lyase (deaminating), EC 4.4.1.8
   Selenocystathionine + H2O <=> NH3 + Pyruvate + Selenohomocysteine  (cytosol)
   Genes: stra:ATM98_04485

6. 5-methyltetrahydropteroyltri-L-glutamate:L-selenohomocysteine Se-methyltransferase, EC 2.1.1.13, 2.1.1.14
   5-Methyltetrahydropteroyltri-L-glutamate + Selenohomocysteine <=> Tetrahydropteroyltri-L-glutamate + Selenomethionine  (cytosol)
   Genes: daa:AKL17_2636 or stra:ATM98_05205